One subsystem of 1781.90 (emmamglass/ProbioticsAndWomensHealth), a genome-scale metabolic model of Mycobacterium marinum: 8 reactions and 15 genes.
The model file names no subsystems; reactions are grouped by the subsystem or pathway that their identifiers have in BiGG, VMH, KEGG or MetaCyc, so a group may be only a fragment of its pathway.
The model names genes by KEGG entries, such as mul:MUL_0739. These are probably homologs, not this organism's own genes.

reaction | equation | compartment | EC | gene rule | PMID
Hexokinase | ATP + D-Glucose ⇌ D-glucose-6-phosphate + ADP + H+ | cytosol | 2.7.1.1, 2.7.1.2 | mul:MUL_0739 or mhos:CXR34_04550 or kal:KALB_1990 | -
Dttp:Alpha-D-Glucose-1-Phosphate Thymidylyltransferase | Glucose-1-phosphate + TTP ⇌ PPi + dTDPglucose | cytosol | 2.7.7.24 | mul:MUL_0568 or xyl:ET495_09035 | -
Dtdp-Glucose 4,6-Dehydratase | dTDPglucose → dTDP-4-oxo-6-deoxy-D-glucose + H2O | cytosol | 4.2.1.46 | hma:rrnAC2178 or mul:MUL_0840 or mmi:MMAR_5346 | -
dTDP-4-dehydro-6-deoxy-D-glucose 3,5-epimerase | dTDP-4-oxo-6-deoxy-D-glucose ⇌ dTDP-4-oxo-L-rhamnose | cytosol | 5.1.3.13 | mmi:MMAR_1081 | -
Dtdp-4-Dehydrorhamnose Reductase | dTDP-4-oxo-L-rhamnose + NADPH + H+ ⇌ dTDP-rhamnose + NADP | cytosol | 1.1.1.133 | mmi:MMAR_1275 | -
1D-myo-inositol-3-phosphate lyase (isomerizing) | 6-O-phosphonato-alpha-D-glucopyranose → Inositol 3-phosphate | cytosol | 5.5.1.4 | mmi:MMAR_2508 or mul:MUL_0064 | -
Myo-Inositol-1(Or 4)-Monophosphatase | Inositol 3-phosphate + H2O → Phosphate + L-Inositol | cytosol | 3.1.3.25 | mul:MUL_3339 or mmi:MMAR_2400 | -
ATP:streptomycin 6-phosphotransferase | Streptomycin + ATP ⇌ Streptomycin 6-phosphate + ADP + H+ | cytosol | 2.7.1.72 | fre:Franean1_3590 | -

Genes: hma:rrnAC2178, mul:MUL_0840, mmi:MMAR_5346, mul:MUL_0739, mhos:CXR34_04550, kal:KALB_1990, mul:MUL_3339, mmi:MMAR_2400, mmi:MMAR_1275, mul:MUL_0568, xyl:ET495_09035, mmi:MMAR_2508, mul:MUL_0064, mmi:MMAR_1081, fre:Franean1_3590

Subsystem: Streptomycin biosynthesis